KBase model GCF_001620305.1: Taurine and hypotaurine metabolism
Organism: Rhodococcoides fascians D188
3 reactions and 4 genes.
The model file names no subsystems; reactions are grouped by the subsystem or pathway that their identifiers have in BiGG, VMH, KEGG or MetaCyc, so a group may be only a fragment of its pathway.

1. ATP:acetate phosphotransferase, EC 2.7.2.1, 2.7.2.15
   ATP + Acetate <-> ADP + Acetylphosphate  (cytosol)
   Genes: A3L23_RS13085

2. acetyl-CoA:phosphate acetyltransferase, EC 2.3.1.8
   Phosphate + Acetyl-CoA <-> CoA + Acetylphosphate  (cytosol)
   Genes: A3L23_RS13080

3. Taurine, 2-oxoglutarate:O2 oxidoreductase (sulfite-forming), EC 1.14.11.17
   O2 + 2-Oxoglutarate + Taurine -> CO2 + Succinate + Sulfite + Aminoacetaldehyde  (cytosol)
   Genes: A3L23_RS12865 and A3L23_RS04445